Lactobacillus ruminis CAG:367 (Tjmoutinho/Lactobacillus): Sphingolipid metabolism
Organism: Ligilactobacillus ruminis CAG:367
3 reactions and 3 genes.
The model file names no subsystems; reactions are grouped by the subsystem or pathway that their identifiers have in BiGG, VMH, KEGG or MetaCyc, so a group may be only a fragment of its pathway.

- H2O + LacCer <-> Galactose + Glucocerebroside in the cytosol. beta-D-Galactosyl-1,4-beta-D-glucosylceramide galactohydrolase (EC 3.2.1.23), encoded by 1263085_._3_._peg_._1362 or 1263085_._3_._peg_._593.
- H2O + LacCer <-> beta D-Galactose + Glucocerebroside in the cytosol. beta-D-Galactosyl-1,4-beta-D-glucosylceramide galactohydrolase (EC 3.2.1.23), encoded by 1263085_._3_._peg_._1362 or 1263085_._3_._peg_._593.
- Neu5Ac + Cerebroside <-> H2O + GM4 in the cytosol. Acylneuraminyl hydrolase (EC 3.2.1.18), encoded by 1263085_._3_._peg_._1375.